EMBL GEMs Clostridium pasteurianum GL11: 4 hydroxyphenylacetate catabolism
Organism: Clostridium pasteurianum GL11
4 reactions and 1 gene.
The model file names no subsystems; reactions are grouped by the subsystem or pathway that their identifiers have in BiGG, VMH, KEGG or MetaCyc, so a group may be only a fragment of its pathway.

1. 2hh24dd hydratase (2HH24DDH)
   H2O + 2-Hydroxyhepta-2-4-dienedioate -> 4-Hydroxy-2-ketopimelate  (cytosol)

2. 4h2kpi Lyase (4H2KPILY), EC 4.1.2.52
   4-Hydroxy-2-ketopimelate -> Pyruvate + Succinic semialdehyde  (cytosol)

3. 3 4 dihydroxyphenylacetate 2 3 dioxygenase (DHPDO), EC 1.13.11.15
   O2 + 3-4-Dihydroxyphenylacetate -> H+ + 2-Hydroxy-5-carboxymethylmuconate-Semialdehyde  (cytosol)

4. 4 carboxy 2 hydroxymuconate 6 semialdehyde dehydrogenase (CMCMSAD), EC 1.2.1.60
   H2O + Nicotinamide adenine dinucleotide + 2-Hydroxy-5-carboxymethylmuconate-Semialdehyde -> 2 H+ + Nicotinamide adenine dinucleotide - reduced + 5-Carboxymethyl-2-hydroxymuconate  (cytosol)
   Genes: WP_066021301.1